bin15.mdl (vicru93/Community-scale-metabolic-modelling-in-AD): Reactions with no subsystem (part 1 of 2)
Organism: an organism or community that the file does not name
79 reactions and 335 genes.

1. FACOAL160(ISO), EC 6.2.1.3
   ATP + CoA + fa6 => PPi + AMP + fa6coa  (cytosol)
   Genes: bin15_SPAdes_re-assembly_contigs.fa_assembly.RAST.CDS.2918_mRNA and bin15_SPAdes_re-assembly_contigs.fa_assembly.RAST.CDS.2918

2. [Acyl-carrier-protein] acetyltransferase
   CoA + Myristoyl-ACP <=> Myristoyl-CoA + ACP  (cytosol)
   Genes: bin15_SPAdes_re-assembly_contigs.fa_assembly.RAST.CDS.1870 and bin15_SPAdes_re-assembly_contigs.fa_assembly.RAST.CDS.1870_mRNA

3. GramNegativeBiomass
   0.0121667 DNA + 0.544167 Protein + 0.191167 mRNA + 0.00160004 CoA + 0.00160004 ACP + 0.00160004 NAD + 0.00160004 NADP + 0.00160004 K+ + 0.00160004 Mg + 0.00160004 fe3 + 0.00160004 Ca2+ + 0.00160004 Cl- + 0.00160004 Co2+ + 0.00160004 Cu2+ + 0.00160004 FAD + 0.00160004 Fe2+ + 0.00160004 Mn2+ + 0.00160004 Sulfate + 0.00160004 Zn2+ + 0.00160004 Pyridoxal phosphate + 0.00160004 Riboflavin + 0.00160004 S-Adenosyl-L-methionine + 0.00160004 10-Formyltetrahydrofolate + 0.00160004 Tetrahydrofolate + 0.00160004 5-Methyltetrahydrofolate + 0.00160004 GSH + 0.00160004 Heme + 0.00160004 Siroheme + 0.00160004 Spermidine + 0.00160004 Putrescine + 0.00160004 TPP + 0.00160004 Ubiquinone-8 + 0.00160004 2-Demethylmenaquinone 8 + 0.00160004 Menaquinone 8 + 0.00160004 Calomide + 0.0248035 Stearoylcardiolipin (B. subtilis) + 0.0248035 Phosphatidylglycerol dioctadecanoyl + 0.0248035 phosphatidylethanolamine dioctadecanoyl + 0.0320793 Lauroyl-KDO2-lipid IV(A) + 0.0320793 Bactoprenyl diphosphate + 0.0320793 Peptidoglycan polymer (n subunits) + 40 ATP + 40 H2O => 0.00160004 apo-ACP + 39.9984 Phosphate + 0.00160004 Dimethylbenzimidazole + 0.00160004 Cobinamide + 0.0320793 Peptidoglycan polymer (n-1 subunits) + 40 ADP + 40 H+ + Biomass  (cytosol)

4. Peptidoglycan subunit synthesis
   Undecaprenyl-diphospho-N-acetylmuramoyl--N-acetylglucosamine-L-ala-D-glu-meso-2-6-diaminopimeloyl-D-ala-D-ala + Peptidoglycan polymer (n-1 subunits) <=> Bactoprenyl diphosphate + Peptidoglycan polymer (n subunits)  (cytosol)
   Genes: bin15_SPAdes_re-assembly_contigs.fa_assembly.RAST.CDS.2738 and bin15_SPAdes_re-assembly_contigs.fa_assembly.RAST.CDS.2737

5. isohexadecanoyl-phosphatidate cytidylyltransferase, EC 2.7.7.41
   CTP + 1,2-diisohexadecanoyl-sn-glycerol 3-phosphate => PPi + H+ + CDP-1,2-diisohexadecanoylglycerol  (cytosol)
   Genes: bin15_SPAdes_re-assembly_contigs.fa_assembly.RAST.CDS.654_mRNA and bin15_SPAdes_re-assembly_contigs.fa_assembly.RAST.CDS.654

6. isohexadecanoyl-CDPdiacylglycerol:sn-glycerol-3-phosphate 3-phosphatidyltransferase, EC 2.7.8.5
   Glycerol-3-phosphate + CDP-1,2-diisohexadecanoylglycerol <=> CMP + Diisohexadecanoylphosphatidylglycerophosphate  (cytosol)
   Genes: bin15_SPAdes_re-assembly_contigs.fa_assembly.RAST.CDS.1412_mRNA and bin15_SPAdes_re-assembly_contigs.fa_assembly.RAST.CDS.1412

7. Gly-Phe aminopeptidase, EC 3.4.11.2
   H2O + Gly-Phe <=> Glycine + L-Phenylalanine  (cytosol)
   Genes: (bin15_SPAdes_re-assembly_contigs.fa_assembly.RAST.CDS.2821_mRNA and bin15_SPAdes_re-assembly_contigs.fa_assembly.RAST.CDS.2821 and bin15_SPAdes_re-assembly_contigs.fa_assembly.RAST.CDS.244 and bin15_SPAdes_re-assembly_contigs.fa_assembly.RAST.CDS.244_mRNA) or (bin15_SPAdes_re-assembly_contigs.fa_assembly.RAST.CDS.2716 and bin15_SPAdes_re-assembly_contigs.fa_assembly.RAST.CDS.2716_mRNA) or (bin15_SPAdes_re-assembly_contigs.fa_assembly.RAST.CDS.455 and bin15_SPAdes_re-assembly_contigs.fa_assembly.RAST.CDS.933) or (bin15_SPAdes_re-assembly_contigs.fa_assembly.RAST.CDS.455 and bin15_SPAdes_re-assembly_contigs.fa_assembly.RAST.CDS.933)

8. aminopeptidase, EC 3.4.13.18
   H2O + L-alanylglycine <=> Glycine + L-Alanine  (cytosol)
   Genes: (bin15_SPAdes_re-assembly_contigs.fa_assembly.RAST.CDS.2821_mRNA and bin15_SPAdes_re-assembly_contigs.fa_assembly.RAST.CDS.2821 and bin15_SPAdes_re-assembly_contigs.fa_assembly.RAST.CDS.244 and bin15_SPAdes_re-assembly_contigs.fa_assembly.RAST.CDS.244_mRNA) or (bin15_SPAdes_re-assembly_contigs.fa_assembly.RAST.CDS.2716 and bin15_SPAdes_re-assembly_contigs.fa_assembly.RAST.CDS.2716_mRNA) or (bin15_SPAdes_re-assembly_contigs.fa_assembly.RAST.CDS.455 and bin15_SPAdes_re-assembly_contigs.fa_assembly.RAST.CDS.933) or (bin15_SPAdes_re-assembly_contigs.fa_assembly.RAST.CDS.455 and bin15_SPAdes_re-assembly_contigs.fa_assembly.RAST.CDS.933)

9. Gly-Try aminopeptidase, EC 3.4.11.2
   H2O + Gly-Tyr <=> Glycine + L-Tyrosine  (cytosol)
   Genes: (bin15_SPAdes_re-assembly_contigs.fa_assembly.RAST.CDS.2821_mRNA and bin15_SPAdes_re-assembly_contigs.fa_assembly.RAST.CDS.2821 and bin15_SPAdes_re-assembly_contigs.fa_assembly.RAST.CDS.244 and bin15_SPAdes_re-assembly_contigs.fa_assembly.RAST.CDS.244_mRNA) or (bin15_SPAdes_re-assembly_contigs.fa_assembly.RAST.CDS.2716 and bin15_SPAdes_re-assembly_contigs.fa_assembly.RAST.CDS.2716_mRNA) or (bin15_SPAdes_re-assembly_contigs.fa_assembly.RAST.CDS.455 and bin15_SPAdes_re-assembly_contigs.fa_assembly.RAST.CDS.933) or (bin15_SPAdes_re-assembly_contigs.fa_assembly.RAST.CDS.455 and bin15_SPAdes_re-assembly_contigs.fa_assembly.RAST.CDS.933)

10. aminopeptidase, EC 3.4.13.18
   H2O + Gly-Gln <=> Glycine + L-Glutamine  (cytosol)
   Genes: (bin15_SPAdes_re-assembly_contigs.fa_assembly.RAST.CDS.2821_mRNA and bin15_SPAdes_re-assembly_contigs.fa_assembly.RAST.CDS.2821 and bin15_SPAdes_re-assembly_contigs.fa_assembly.RAST.CDS.244 and bin15_SPAdes_re-assembly_contigs.fa_assembly.RAST.CDS.244_mRNA) or (bin15_SPAdes_re-assembly_contigs.fa_assembly.RAST.CDS.2716 and bin15_SPAdes_re-assembly_contigs.fa_assembly.RAST.CDS.2716_mRNA) or (bin15_SPAdes_re-assembly_contigs.fa_assembly.RAST.CDS.455 and bin15_SPAdes_re-assembly_contigs.fa_assembly.RAST.CDS.933) or (bin15_SPAdes_re-assembly_contigs.fa_assembly.RAST.CDS.455 and bin15_SPAdes_re-assembly_contigs.fa_assembly.RAST.CDS.933)

11. Gly-Cys aminopeptidase, EC 3.4.11.2
   H2O + Gly-Cys <=> Glycine + L-Cysteine  (cytosol)
   Genes: (bin15_SPAdes_re-assembly_contigs.fa_assembly.RAST.CDS.2821_mRNA and bin15_SPAdes_re-assembly_contigs.fa_assembly.RAST.CDS.2821 and bin15_SPAdes_re-assembly_contigs.fa_assembly.RAST.CDS.244 and bin15_SPAdes_re-assembly_contigs.fa_assembly.RAST.CDS.244_mRNA) or (bin15_SPAdes_re-assembly_contigs.fa_assembly.RAST.CDS.2716 and bin15_SPAdes_re-assembly_contigs.fa_assembly.RAST.CDS.2716_mRNA) or (bin15_SPAdes_re-assembly_contigs.fa_assembly.RAST.CDS.455 and bin15_SPAdes_re-assembly_contigs.fa_assembly.RAST.CDS.933) or (bin15_SPAdes_re-assembly_contigs.fa_assembly.RAST.CDS.455 and bin15_SPAdes_re-assembly_contigs.fa_assembly.RAST.CDS.933)

12. Protein synthesis (B. subtilis)
   0.388589 L-Glutamate + 27.685 H2O + 35.595 ATP + 0.904338 Glycine + 0.759012 L-Alanine + 0.506271 L-Lysine + 0.356206 L-Aspartate + 0.437557 L-Arginine + 0.388589 L-Glutamine + 0.318295 L-Serine + 0.226677 L-Methionine + 0.0837204 L-Tryptophan + 0.274066 L-Phenylalanine + 0.21404 L-Tyrosine + 0.135058 L-Cysteine + 0.665814 L-Leucine + 0.140587 L-Histidine + 0.326983 L-Proline + 0.356206 L-Asparagine + 0.624744 L-Valine + 0.374372 L-Threonine + 0.428869 L-Isoleucine => Protein + 35.595 ADP + 35.595 Phosphate + 35.595 H+  (cytosol)
   Genes: bin15_SPAdes_re-assembly_contigs.fa_assembly.RAST.CDS.1382_mRNA and bin15_SPAdes_re-assembly_contigs.fa_assembly.RAST.CDS.1349 and bin15_SPAdes_re-assembly_contigs.fa_assembly.RAST.CDS.896_mRNA and bin15_SPAdes_re-assembly_contigs.fa_assembly.RAST.CDS.895_mRNA and bin15_SPAdes_re-assembly_contigs.fa_assembly.RAST.CDS.902 and bin15_SPAdes_re-assembly_contigs.fa_assembly.RAST.CDS.1892_mRNA and bin15_SPAdes_re-assembly_contigs.fa_assembly.RAST.CDS.2920 and bin15_SPAdes_re-assembly_contigs.fa_assembly.RAST.CDS.2419_mRNA and bin15_SPAdes_re-assembly_contigs.fa_assembly.RAST.CDS.1173 and bin15_SPAdes_re-assembly_contigs.fa_assembly.RAST.CDS.2701 and bin15_SPAdes_re-assembly_contigs.fa_assembly.RAST.CDS.1349_mRNA and bin15_SPAdes_re-assembly_contigs.fa_assembly.RAST.CDS.1890_mRNA and bin15_SPAdes_re-assembly_contigs.fa_assembly.RAST.CDS.1680_mRNA and bin15_SPAdes_re-assembly_contigs.fa_assembly.RAST.CDS.895 and bin15_SPAdes_re-assembly_contigs.fa_assembly.RAST.CDS.1174_mRNA and bin15_SPAdes_re-assembly_contigs.fa_assembly.RAST.CDS.490_mRNA and bin15_SPAdes_re-assembly_contigs.fa_assembly.RAST.CDS.1176 and bin15_SPAdes_re-assembly_contigs.fa_assembly.RAST.CDS.2105_mRNA and bin15_SPAdes_re-assembly_contigs.fa_assembly.RAST.CDS.1888_mRNA and bin15_SPAdes_re-assembly_contigs.fa_assembly.RAST.CDS.2824_mRNA and bin15_SPAdes_re-assembly_contigs.fa_assembly.RAST.CDS.2453_mRNA and bin15_SPAdes_re-assembly_contigs.fa_assembly.RAST.CDS.2919 and bin15_SPAdes_re-assembly_contigs.fa_assembly.RAST.CDS.488 and bin15_SPAdes_re-assembly_contigs.fa_assembly.RAST.CDS.445 and bin15_SPAdes_re-assembly_contigs.fa_assembly.RAST.CDS.490 and bin15_SPAdes_re-assembly_contigs.fa_assembly.RAST.CDS.1891 and bin15_SPAdes_re-assembly_contigs.fa_assembly.RAST.CDS.899_mRNA and bin15_SPAdes_re-assembly_contigs.fa_assembly.RAST.CDS.585_mRNA and bin15_SPAdes_re-assembly_contigs.fa_assembly.RAST.CDS.492 and bin15_SPAdes_re-assembly_contigs.fa_assembly.RAST.CDS.1347 and bin15_SPAdes_re-assembly_contigs.fa_assembly.RAST.CDS.2970 and bin15_SPAdes_re-assembly_contigs.fa_assembly.RAST.CDS.172_mRNA and bin15_SPAdes_re-assembly_contigs.fa_assembly.RAST.CDS.247 and bin15_SPAdes_re-assembly_contigs.fa_assembly.RAST.CDS.1888 and bin15_SPAdes_re-assembly_contigs.fa_assembly.RAST.CDS.960_mRNA and bin15_SPAdes_re-assembly_contigs.fa_assembly.RAST.CDS.172 and bin15_SPAdes_re-assembly_contigs.fa_assembly.RAST.CDS.1476_mRNA and bin15_SPAdes_re-assembly_contigs.fa_assembly.RAST.CDS.900 and bin15_SPAdes_re-assembly_contigs.fa_assembly.RAST.CDS.1603 and bin15_SPAdes_re-assembly_contigs.fa_assembly.RAST.CDS.2701_mRNA and bin15_SPAdes_re-assembly_contigs.fa_assembly.RAST.CDS.901 and bin15_SPAdes_re-assembly_contigs.fa_assembly.RAST.CDS.1909_mRNA and bin15_SPAdes_re-assembly_contigs.fa_assembly.RAST.CDS.903 and bin15_SPAdes_re-assembly_contigs.fa_assembly.RAST.CDS.248_mRNA and bin15_SPAdes_re-assembly_contigs.fa_assembly.RAST.CDS.1348 and bin15_SPAdes_re-assembly_contigs.fa_assembly.RAST.CDS.897 and bin15_SPAdes_re-assembly_contigs.fa_assembly.RAST.CDS.1385_mRNA and bin15_SPAdes_re-assembly_contigs.fa_assembly.RAST.CDS.3002 and bin15_SPAdes_re-assembly_contigs.fa_assembly.RAST.CDS.2322 and bin15_SPAdes_re-assembly_contigs.fa_assembly.RAST.CDS.1761_mRNA and bin15_SPAdes_re-assembly_contigs.fa_assembly.RAST.CDS.493_mRNA and bin15_SPAdes_re-assembly_contigs.fa_assembly.RAST.CDS.2783_mRNA and bin15_SPAdes_re-assembly_contigs.fa_assembly.RAST.CDS.246 and bin15_SPAdes_re-assembly_contigs.fa_assembly.RAST.CDS.898_mRNA and bin15_SPAdes_re-assembly_contigs.fa_assembly.RAST.CDS.491 and bin15_SPAdes_re-assembly_contigs.fa_assembly.RAST.CDS.1891_mRNA and bin15_SPAdes_re-assembly_contigs.fa_assembly.RAST.CDS.1603_mRNA and bin15_SPAdes_re-assembly_contigs.fa_assembly.RAST.CDS.794_mRNA and bin15_SPAdes_re-assembly_contigs.fa_assembly.RAST.CDS.1176_mRNA and bin15_SPAdes_re-assembly_contigs.fa_assembly.RAST.CDS.585 and bin15_SPAdes_re-assembly_contigs.fa_assembly.RAST.CDS.1887 and bin15_SPAdes_re-assembly_contigs.fa_assembly.RAST.CDS.1601_mRNA and bin15_SPAdes_re-assembly_contigs.fa_assembly.RAST.CDS.2442 and bin15_SPAdes_re-assembly_contigs.fa_assembly.RAST.CDS.1175_mRNA and bin15_SPAdes_re-assembly_contigs.fa_assembly.RAST.CDS.551 and bin15_SPAdes_re-assembly_contigs.fa_assembly.RAST.CDS.1383_mRNA and bin15_SPAdes_re-assembly_contigs.fa_assembly.RAST.CDS.1619_mRNA and bin15_SPAdes_re-assembly_contigs.fa_assembly.RAST.CDS.410_mRNA and bin15_SPAdes_re-assembly_contigs.fa_assembly.RAST.CDS.516 and bin15_SPAdes_re-assembly_contigs.fa_assembly.RAST.CDS.1348_mRNA and bin15_SPAdes_re-assembly_contigs.fa_assembly.RAST.CDS.2921 and bin15_SPAdes_re-assembly_contigs.fa_assembly.RAST.CDS.2105 and bin15_SPAdes_re-assembly_contigs.fa_assembly.RAST.CDS.2418 and bin15_SPAdes_re-assembly_contigs.fa_assembly.RAST.CDS.1680 and bin15_SPAdes_re-assembly_contigs.fa_assembly.RAST.CDS.248 and bin15_SPAdes_re-assembly_contigs.fa_assembly.RAST.CDS.2419 and bin15_SPAdes_re-assembly_contigs.fa_assembly.RAST.CDS.2859_mRNA and bin15_SPAdes_re-assembly_contigs.fa_assembly.RAST.CDS.445_mRNA and bin15_SPAdes_re-assembly_contigs.fa_assembly.RAST.CDS.2047_mRNA and bin15_SPAdes_re-assembly_contigs.fa_assembly.RAST.CDS.484 and bin15_SPAdes_re-assembly_contigs.fa_assembly.RAST.CDS.1619 and bin15_SPAdes_re-assembly_contigs.fa_assembly.RAST.CDS.1215 and bin15_SPAdes_re-assembly_contigs.fa_assembly.RAST.CDS.1173_mRNA and bin15_SPAdes_re-assembly_contigs.fa_assembly.RAST.CDS.516_mRNA and bin15_SPAdes_re-assembly_contigs.fa_assembly.RAST.CDS.551_mRNA and bin15_SPAdes_re-assembly_contigs.fa_assembly.RAST.CDS.1600 and bin15_SPAdes_re-assembly_contigs.fa_assembly.RAST.CDS.1600_mRNA and bin15_SPAdes_re-assembly_contigs.fa_assembly.RAST.CDS.409 and bin15_SPAdes_re-assembly_contigs.fa_assembly.RAST.CDS.1410_mRNA and bin15_SPAdes_re-assembly_contigs.fa_assembly.RAST.CDS.1602 and bin15_SPAdes_re-assembly_contigs.fa_assembly.RAST.CDS.251 and bin15_SPAdes_re-assembly_contigs.fa_assembly.RAST.CDS.489 and bin15_SPAdes_re-assembly_contigs.fa_assembly.RAST.CDS.1924 and bin15_SPAdes_re-assembly_contigs.fa_assembly.RAST.CDS.1421 and bin15_SPAdes_re-assembly_contigs.fa_assembly.RAST.CDS.2910 and bin15_SPAdes_re-assembly_contigs.fa_assembly.RAST.CDS.587_mRNA and bin15_SPAdes_re-assembly_contigs.fa_assembly.RAST.CDS.1384_mRNA and bin15_SPAdes_re-assembly_contigs.fa_assembly.RAST.CDS.1172 and bin15_SPAdes_re-assembly_contigs.fa_assembly.RAST.CDS.903_mRNA and bin15_SPAdes_re-assembly_contigs.fa_assembly.RAST.CDS.899 and bin15_SPAdes_re-assembly_contigs.fa_assembly.RAST.CDS.486_mRNA and bin15_SPAdes_re-assembly_contigs.fa_assembly.RAST.CDS.1476 and bin15_SPAdes_re-assembly_contigs.fa_assembly.RAST.CDS.486 and bin15_SPAdes_re-assembly_contigs.fa_assembly.RAST.CDS.1932 and bin15_SPAdes_re-assembly_contigs.fa_assembly.RAST.CDS.489_mRNA and bin15_SPAdes_re-assembly_contigs.fa_assembly.RAST.CDS.2956 and bin15_SPAdes_re-assembly_contigs.fa_assembly.RAST.CDS.1601 and bin15_SPAdes_re-assembly_contigs.fa_assembly.RAST.CDS.251_mRNA and bin15_SPAdes_re-assembly_contigs.fa_assembly.RAST.CDS.2327_mRNA and bin15_SPAdes_re-assembly_contigs.fa_assembly.RAST.CDS.588 and bin15_SPAdes_re-assembly_contigs.fa_assembly.RAST.CDS.491_mRNA and bin15_SPAdes_re-assembly_contigs.fa_assembly.RAST.CDS.2970_mRNA and bin15_SPAdes_re-assembly_contigs.fa_assembly.RAST.CDS.2911 and bin15_SPAdes_re-assembly_contigs.fa_assembly.RAST.CDS.410 and bin15_SPAdes_re-assembly_contigs.fa_assembly.RAST.CDS.1350_mRNA and bin15_SPAdes_re-assembly_contigs.fa_assembly.RAST.CDS.3002_mRNA and bin15_SPAdes_re-assembly_contigs.fa_assembly.RAST.CDS.898 and bin15_SPAdes_re-assembly_contigs.fa_assembly.RAST.CDS.901_mRNA and bin15_SPAdes_re-assembly_contigs.fa_assembly.RAST.CDS.1887_mRNA and bin15_SPAdes_re-assembly_contigs.fa_assembly.RAST.CDS.485_mRNA and bin15_SPAdes_re-assembly_contigs.fa_assembly.RAST.CDS.2824 and bin15_SPAdes_re-assembly_contigs.fa_assembly.RAST.CDS.900_mRNA and bin15_SPAdes_re-assembly_contigs.fa_assembly.RAST.CDS.722_mRNA and bin15_SPAdes_re-assembly_contigs.fa_assembly.RAST.CDS.2420 and bin15_SPAdes_re-assembly_contigs.fa_assembly.RAST.CDS.485 and bin15_SPAdes_re-assembly_contigs.fa_assembly.RAST.CDS.1458 and bin15_SPAdes_re-assembly_contigs.fa_assembly.RAST.CDS.2699_mRNA and bin15_SPAdes_re-assembly_contigs.fa_assembly.RAST.CDS.1602_mRNA and bin15_SPAdes_re-assembly_contigs.fa_assembly.RAST.CDS.1775 and bin15_SPAdes_re-assembly_contigs.fa_assembly.RAST.CDS.2418_mRNA and bin15_SPAdes_re-assembly_contigs.fa_assembly.RAST.CDS.1909 and bin15_SPAdes_re-assembly_contigs.fa_assembly.RAST.CDS.1385 and bin15_SPAdes_re-assembly_contigs.fa_assembly.RAST.CDS.2533_mRNA and bin15_SPAdes_re-assembly_contigs.fa_assembly.RAST.CDS.1933_mRNA and bin15_SPAdes_re-assembly_contigs.fa_assembly.RAST.CDS.2452_mRNA and bin15_SPAdes_re-assembly_contigs.fa_assembly.RAST.CDS.2813 and bin15_SPAdes_re-assembly_contigs.fa_assembly.RAST.CDS.897_mRNA and bin15_SPAdes_re-assembly_contigs.fa_assembly.RAST.CDS.1933 and bin15_SPAdes_re-assembly_contigs.fa_assembly.RAST.CDS.2327 and bin15_SPAdes_re-assembly_contigs.fa_assembly.RAST.CDS.2921_mRNA and bin15_SPAdes_re-assembly_contigs.fa_assembly.RAST.CDS.1172_mRNA and bin15_SPAdes_re-assembly_contigs.fa_assembly.RAST.CDS.1382 and bin15_SPAdes_re-assembly_contigs.fa_assembly.RAST.CDS.2452 and bin15_SPAdes_re-assembly_contigs.fa_assembly.RAST.CDS.217 and bin15_SPAdes_re-assembly_contigs.fa_assembly.RAST.CDS.247_mRNA and bin15_SPAdes_re-assembly_contigs.fa_assembly.RAST.CDS.2699 and bin15_SPAdes_re-assembly_contigs.fa_assembly.RAST.CDS.1892 and bin15_SPAdes_re-assembly_contigs.fa_assembly.RAST.CDS.2911_mRNA and bin15_SPAdes_re-assembly_contigs.fa_assembly.RAST.CDS.588_mRNA and bin15_SPAdes_re-assembly_contigs.fa_assembly.RAST.CDS.896 and bin15_SPAdes_re-assembly_contigs.fa_assembly.RAST.CDS.2955 and bin15_SPAdes_re-assembly_contigs.fa_assembly.RAST.CDS.1175 and bin15_SPAdes_re-assembly_contigs.fa_assembly.RAST.CDS.960 and bin15_SPAdes_re-assembly_contigs.fa_assembly.RAST.CDS.2920_mRNA and bin15_SPAdes_re-assembly_contigs.fa_assembly.RAST.CDS.2420_mRNA and bin15_SPAdes_re-assembly_contigs.fa_assembly.RAST.CDS.794 and bin15_SPAdes_re-assembly_contigs.fa_assembly.RAST.CDS.578_mRNA and bin15_SPAdes_re-assembly_contigs.fa_assembly.RAST.CDS.2700_mRNA and bin15_SPAdes_re-assembly_contigs.fa_assembly.RAST.CDS.512_mRNA and bin15_SPAdes_re-assembly_contigs.fa_assembly.RAST.CDS.1136_mRNA and bin15_SPAdes_re-assembly_contigs.fa_assembly.RAST.CDS.2343 and bin15_SPAdes_re-assembly_contigs.fa_assembly.RAST.CDS.2812 and bin15_SPAdes_re-assembly_contigs.fa_assembly.RAST.CDS.2912 and bin15_SPAdes_re-assembly_contigs.fa_assembly.RAST.CDS.492_mRNA and bin15_SPAdes_re-assembly_contigs.fa_assembly.RAST.CDS.1924_mRNA and bin15_SPAdes_re-assembly_contigs.fa_assembly.RAST.CDS.2782 and bin15_SPAdes_re-assembly_contigs.fa_assembly.RAST.CDS.1932_mRNA and bin15_SPAdes_re-assembly_contigs.fa_assembly.RAST.CDS.1347_mRNA and bin15_SPAdes_re-assembly_contigs.fa_assembly.RAST.CDS.2597 and bin15_SPAdes_re-assembly_contigs.fa_assembly.RAST.CDS.1136 and bin15_SPAdes_re-assembly_contigs.fa_assembly.RAST.CDS.1383 and bin15_SPAdes_re-assembly_contigs.fa_assembly.RAST.CDS.2956_mRNA and bin15_SPAdes_re-assembly_contigs.fa_assembly.RAST.CDS.409_mRNA and bin15_SPAdes_re-assembly_contigs.fa_assembly.RAST.CDS.488_mRNA and bin15_SPAdes_re-assembly_contigs.fa_assembly.RAST.CDS.1889 and bin15_SPAdes_re-assembly_contigs.fa_assembly.RAST.CDS.1384 and bin15_SPAdes_re-assembly_contigs.fa_assembly.RAST.CDS.2919_mRNA and bin15_SPAdes_re-assembly_contigs.fa_assembly.RAST.CDS.2912_mRNA and bin15_SPAdes_re-assembly_contigs.fa_assembly.RAST.CDS.587 and bin15_SPAdes_re-assembly_contigs.fa_assembly.RAST.CDS.2910_mRNA and bin15_SPAdes_re-assembly_contigs.fa_assembly.RAST.CDS.1421_mRNA and bin15_SPAdes_re-assembly_contigs.fa_assembly.RAST.CDS.2955_mRNA and bin15_SPAdes_re-assembly_contigs.fa_assembly.RAST.CDS.1775_mRNA and bin15_SPAdes_re-assembly_contigs.fa_assembly.RAST.CDS.2343_mRNA and bin15_SPAdes_re-assembly_contigs.fa_assembly.RAST.CDS.249 and bin15_SPAdes_re-assembly_contigs.fa_assembly.RAST.CDS.2047 and bin15_SPAdes_re-assembly_contigs.fa_assembly.RAST.CDS.2783 and bin15_SPAdes_re-assembly_contigs.fa_assembly.RAST.CDS.493 and bin15_SPAdes_re-assembly_contigs.fa_assembly.RAST.CDS.1890 and bin15_SPAdes_re-assembly_contigs.fa_assembly.RAST.CDS.512 and bin15_SPAdes_re-assembly_contigs.fa_assembly.RAST.CDS.2700 and bin15_SPAdes_re-assembly_contigs.fa_assembly.RAST.CDS.477 and bin15_SPAdes_re-assembly_contigs.fa_assembly.RAST.CDS.487 and bin15_SPAdes_re-assembly_contigs.fa_assembly.RAST.CDS.1410 and bin15_SPAdes_re-assembly_contigs.fa_assembly.RAST.CDS.1761 and bin15_SPAdes_re-assembly_contigs.fa_assembly.RAST.CDS.2782_mRNA and bin15_SPAdes_re-assembly_contigs.fa_assembly.RAST.CDS.2533 and bin15_SPAdes_re-assembly_contigs.fa_assembly.RAST.CDS.1174 and bin15_SPAdes_re-assembly_contigs.fa_assembly.RAST.CDS.487_mRNA and bin15_SPAdes_re-assembly_contigs.fa_assembly.RAST.CDS.2859 and bin15_SPAdes_re-assembly_contigs.fa_assembly.RAST.CDS.477_mRNA and bin15_SPAdes_re-assembly_contigs.fa_assembly.RAST.CDS.578 and bin15_SPAdes_re-assembly_contigs.fa_assembly.RAST.CDS.2442_mRNA and bin15_SPAdes_re-assembly_contigs.fa_assembly.RAST.CDS.722 and bin15_SPAdes_re-assembly_contigs.fa_assembly.RAST.CDS.1350 and bin15_SPAdes_re-assembly_contigs.fa_assembly.RAST.CDS.2453 and bin15_SPAdes_re-assembly_contigs.fa_assembly.RAST.CDS.218 and bin15_SPAdes_re-assembly_contigs.fa_assembly.RAST.CDS.2823

13. Gly-Leu aminopeptidase, EC 3.4.11.2
   H2O + Gly-Leu <=> Glycine + L-Leucine  (cytosol)
   Genes: (bin15_SPAdes_re-assembly_contigs.fa_assembly.RAST.CDS.2821_mRNA and bin15_SPAdes_re-assembly_contigs.fa_assembly.RAST.CDS.2821 and bin15_SPAdes_re-assembly_contigs.fa_assembly.RAST.CDS.244 and bin15_SPAdes_re-assembly_contigs.fa_assembly.RAST.CDS.244_mRNA) or (bin15_SPAdes_re-assembly_contigs.fa_assembly.RAST.CDS.2716 and bin15_SPAdes_re-assembly_contigs.fa_assembly.RAST.CDS.2716_mRNA) or (bin15_SPAdes_re-assembly_contigs.fa_assembly.RAST.CDS.455 and bin15_SPAdes_re-assembly_contigs.fa_assembly.RAST.CDS.933) or (bin15_SPAdes_re-assembly_contigs.fa_assembly.RAST.CDS.455 and bin15_SPAdes_re-assembly_contigs.fa_assembly.RAST.CDS.933)

14. aminopeptidase, EC 3.4.13.18
   H2O + Gly-Met <=> Glycine + L-Methionine  (cytosol)
   Genes: (bin15_SPAdes_re-assembly_contigs.fa_assembly.RAST.CDS.2821_mRNA and bin15_SPAdes_re-assembly_contigs.fa_assembly.RAST.CDS.2821 and bin15_SPAdes_re-assembly_contigs.fa_assembly.RAST.CDS.244 and bin15_SPAdes_re-assembly_contigs.fa_assembly.RAST.CDS.244_mRNA) or (bin15_SPAdes_re-assembly_contigs.fa_assembly.RAST.CDS.2716 and bin15_SPAdes_re-assembly_contigs.fa_assembly.RAST.CDS.2716_mRNA) or (bin15_SPAdes_re-assembly_contigs.fa_assembly.RAST.CDS.455 and bin15_SPAdes_re-assembly_contigs.fa_assembly.RAST.CDS.933) or (bin15_SPAdes_re-assembly_contigs.fa_assembly.RAST.CDS.455 and bin15_SPAdes_re-assembly_contigs.fa_assembly.RAST.CDS.933)

15. methionyl aminopeptidase
   H2O + gly-asn-L <=> Glycine + L-Asparagine  (cytosol)
   Genes: (bin15_SPAdes_re-assembly_contigs.fa_assembly.RAST.CDS.2821_mRNA and bin15_SPAdes_re-assembly_contigs.fa_assembly.RAST.CDS.2821 and bin15_SPAdes_re-assembly_contigs.fa_assembly.RAST.CDS.244 and bin15_SPAdes_re-assembly_contigs.fa_assembly.RAST.CDS.244_mRNA) or (bin15_SPAdes_re-assembly_contigs.fa_assembly.RAST.CDS.2716 and bin15_SPAdes_re-assembly_contigs.fa_assembly.RAST.CDS.2716_mRNA) or (bin15_SPAdes_re-assembly_contigs.fa_assembly.RAST.CDS.455 and bin15_SPAdes_re-assembly_contigs.fa_assembly.RAST.CDS.933) or (bin15_SPAdes_re-assembly_contigs.fa_assembly.RAST.CDS.455 and bin15_SPAdes_re-assembly_contigs.fa_assembly.RAST.CDS.933)

16. methionyl aminopeptidase
   H2O + H+ + met-L-ala-L <=> L-Alanine + L-Methionine  (cytosol)
   Genes: (bin15_SPAdes_re-assembly_contigs.fa_assembly.RAST.CDS.2821_mRNA and bin15_SPAdes_re-assembly_contigs.fa_assembly.RAST.CDS.2821 and bin15_SPAdes_re-assembly_contigs.fa_assembly.RAST.CDS.244 and bin15_SPAdes_re-assembly_contigs.fa_assembly.RAST.CDS.244_mRNA) or (bin15_SPAdes_re-assembly_contigs.fa_assembly.RAST.CDS.2716 and bin15_SPAdes_re-assembly_contigs.fa_assembly.RAST.CDS.2716_mRNA) or (bin15_SPAdes_re-assembly_contigs.fa_assembly.RAST.CDS.455 and bin15_SPAdes_re-assembly_contigs.fa_assembly.RAST.CDS.933) or (bin15_SPAdes_re-assembly_contigs.fa_assembly.RAST.CDS.455 and bin15_SPAdes_re-assembly_contigs.fa_assembly.RAST.CDS.933)

17. methionyl aminopeptidase
   H2O + ala-L-Thr-L <=> L-Alanine + L-Threonine  (cytosol)
   Genes: (bin15_SPAdes_re-assembly_contigs.fa_assembly.RAST.CDS.2821_mRNA and bin15_SPAdes_re-assembly_contigs.fa_assembly.RAST.CDS.2821 and bin15_SPAdes_re-assembly_contigs.fa_assembly.RAST.CDS.244 and bin15_SPAdes_re-assembly_contigs.fa_assembly.RAST.CDS.244_mRNA) or (bin15_SPAdes_re-assembly_contigs.fa_assembly.RAST.CDS.2716 and bin15_SPAdes_re-assembly_contigs.fa_assembly.RAST.CDS.2716_mRNA) or (bin15_SPAdes_re-assembly_contigs.fa_assembly.RAST.CDS.455 and bin15_SPAdes_re-assembly_contigs.fa_assembly.RAST.CDS.933) or (bin15_SPAdes_re-assembly_contigs.fa_assembly.RAST.CDS.455 and bin15_SPAdes_re-assembly_contigs.fa_assembly.RAST.CDS.933)

18. aminopeptidase, EC 3.4.13.18
   H2O + Ala-Gln <=> L-Alanine + L-Glutamine  (cytosol)
   Genes: bin15_SPAdes_re-assembly_contigs.fa_assembly.RAST.CDS.2716 and bin15_SPAdes_re-assembly_contigs.fa_assembly.RAST.CDS.2716_mRNA

19. methionyl aminopeptidase
   H2O + ala-L-glu-L <=> L-Glutamate + L-Alanine  (cytosol)
   Genes: (bin15_SPAdes_re-assembly_contigs.fa_assembly.RAST.CDS.2821_mRNA and bin15_SPAdes_re-assembly_contigs.fa_assembly.RAST.CDS.2821 and bin15_SPAdes_re-assembly_contigs.fa_assembly.RAST.CDS.244 and bin15_SPAdes_re-assembly_contigs.fa_assembly.RAST.CDS.244_mRNA) or (bin15_SPAdes_re-assembly_contigs.fa_assembly.RAST.CDS.2716 and bin15_SPAdes_re-assembly_contigs.fa_assembly.RAST.CDS.2716_mRNA) or (bin15_SPAdes_re-assembly_contigs.fa_assembly.RAST.CDS.455 and bin15_SPAdes_re-assembly_contigs.fa_assembly.RAST.CDS.933) or (bin15_SPAdes_re-assembly_contigs.fa_assembly.RAST.CDS.455 and bin15_SPAdes_re-assembly_contigs.fa_assembly.RAST.CDS.933)

20. 10-Formyltetrahydrofolate:L-glutamate ligase (ADP-forming), EC 6.3.2.12, 6.3.2.17
   ATP + L-Glutamate + 10-Formyltetrahydrofolate => ADP + Phosphate + H+ + 10-Formyl-THF-L-glutamate  (cytosol)
   Genes: bin15_SPAdes_re-assembly_contigs.fa_assembly.RAST.CDS.1316

21. gamma-glutamyltranspeptidase family protein, EC 2.3.2.2
   L-Glutamate + H+ + L-3-Cyanoalanine => H2O + CO2 + gamma-Glutamyl-3-aminopropiononitrile  (cytosol)
   Genes: bin15_SPAdes_re-assembly_contigs.fa_assembly.RAST.CDS.1982